Inorganic Ion Transport and Metabolism in Escherichia coli str. K-12 substr. MG1655
Subsystem of ReBMGlu (HelgeMonsson/MasterThesis), a genome-scale metabolic model of Escherichia coli str. K-12 substr. MG1655. It holds 118 reactions and 86 genes.
The model file names no subsystems; reactions are grouped by the subsystem or pathway that their identifiers have in BiGG, VMH, KEGG or MetaCyc, so a group may be only a fragment of its pathway.

reaction | equation | compartment | EC | gene rule | PMID
Silver transport out via proton antiport | Silver [cytosol] + H+ [extracellular space] => Silver [extracellular space] + H+ [cytosol] | several | - | cusC [b0572] and cusB [b0574] and cusF [b0573] and cusA [b0575] | -
Aminoalkylphosphonate N-acetyltransferase | Acetyl-CoA + Aminomethylphosphonate => 2-N-acetamidomethylphosphonate + CoA | cytosol | - | phnO [b4093] | -
Aerobactin reductase | 2 Aerobactin + FADH2 => 2 Aerobactin minus Fe3 + FAD + 2 Fe2+ + 2 H+ | cytosol | - | - | -
Aerobactin secretion (to periplasm) | Aerobactin minus Fe3 [cytosol] + H+ [periplasm] => Aerobactin minus Fe3 [periplasm] + H+ [cytosol] | several | - | - | -
Iron (Fe+2) transport out via proton antiport (periplasm) | Fe2+ [cytosol] + H+ [periplasm] => Fe2+ [periplasm] + H+ [cytosol] | several | - | fieF [b3915] | -
Iron (II) transport via ABC system (periplasm) | ATP [cytosol] + Fe2+ [periplasm] + H2O [cytosol] => ADP [cytosol] + Fe2+ [cytosol] + H+ [cytosol] + Phosphate [cytosol] | several | - | feoB [b3409] | -
Iron (II) transport in via proton symport (periplasm) | Fe2+ [periplasm] + H+ [periplasm] => Fe2+ [cytosol] + H+ [cytosol] | several | - | mntH [b2392] | -
Iron (+2) transport in via permease (no H+) | Fe2+ [periplasm] => Fe2+ [cytosol] | several | - | zupT [b3040] | -
Ferroxidase | 4 Fe2+ + 4 H+ + O2 => 4 Fe3+ + 2 H2O | periplasm | 1.16.3.1 | cueO [b0123] or bfr [b3336] | -
Iron (III) transport via ABC system (periplasm to cytoplasm) | ATP [cytosol] + Fe3+ [periplasm] + H2O [cytosol] => ADP [cytosol] + Fe3+ [cytosol] + H+ [cytosol] + Phosphate [cytosol] | several | 3.6.3.30 | - | -
Aerobactin reductase | 2 Aerobactin + Reduced FMN => 2 Aerobactin minus Fe3 + 2 Fe2+ + FMN + 2 H+ | cytosol | - | - | -
Aerobactin reductase | 2 Aerobactin + Reduced riboflavin => 2 Aerobactin minus Fe3 + 2 Fe2+ + 2 H+ + Riboflavin | cytosol | - | - | -
Aerobactin Fe-loading reaction (spontaneous) | Aerobactin minus Fe3 + Fe3+ => Aerobactin | extracellular space | - | none (spontaneous) | -
Calcium (Ca+2) transport out via proton antiport (periplasm) | Calcium [cytosol] + H+ [periplasm] => Calcium [periplasm] + H+ [cytosol] | several | - | chaA [b1216] | -
Calcium / sodium antiporter (1:1) | Calcium [cytosol] + Sodium [periplasm] <=> Calcium [periplasm] + Sodium [cytosol] | several | - | yrbG [b3196] | -
Chloride transport out via proton antiport (2:1) (periplasm) | 2 Chloride [periplasm] + H+ [cytosol] => 2 Chloride [cytosol] + H+ [periplasm] | several | - | clcA [b0155] | -
Chloride ion transport in via diffusion (periplasm) | Chloride [periplasm] => Chloride [cytosol] | several | - | clcB [b1592] | -
Coprogen(Fe(III)) reductase | 2 Coprogen + FADH2 => 2 Coprogen unloaded (no Fe(III)) + FAD + 2 Fe2+ + 2 H+ | cytosol | - | - | -
Coprogen unloaded secretion | Coprogen unloaded (no Fe(III)) [cytosol] + H+ [periplasm] => Coprogen unloaded (no Fe(III)) [periplasm] + H+ [cytosol] | several | - | - | -
Coprogen unloaded secretion (extracellular) | Coprogen unloaded (no Fe(III)) [periplasm] + H+ [periplasm] => Coprogen unloaded (no Fe(III)) [extracellular space] + H+ [cytosol] | several | - | - | -
Coprogen Fe-loading reaction (spontaneaous) | Coprogen unloaded (no Fe(III)) + Fe3+ => Coprogen | extracellular space | - | none (spontaneous) | -
Coprogen(Fe(III)) reductase | 2 Coprogen + Reduced FMN => 2 Coprogen unloaded (no Fe(III)) + 2 Fe2+ + FMN + 2 H+ | cytosol | - | - | -
Coprogen(Fe(III)) reductase | 2 Coprogen + Reduced riboflavin => 2 Coprogen unloaded (no Fe(III)) + 2 Fe2+ + 2 H+ + Riboflavin | cytosol | - | - | -
Copper (Cu +1) ABC transporter (periplasm) | ATP [cytosol] + Cu+ [cytosol] + H2O [cytosol] => ADP [cytosol] + Cu+ [periplasm] + H+ [cytosol] + Phosphate [cytosol] | several | 3.6.3.54 | copA [b0484] | -
Cuprous Oxidase (Cu+1) | 4 Cu+ + 4 H+ + O2 => 4 Copper + 2 H2O | periplasm | 1.16.3 | cueO [b0123] | -
Copper transport in via permease (no H+) | Copper [periplasm] => Copper [cytosol] | several | - | zupT [b3040] | -
Copper (Cu+2) ABC transporter (periplasm) | ATP [cytosol] + Copper [cytosol] + H2O [cytosol] => ADP [cytosol] + Copper [periplasm] + H+ [cytosol] + Phosphate [cytosol] | several | 3.6.3, 3.6.3.4 | zntA [b3469] | -
Cyanide sulfurtransferase (periplasmic) | Hydrogen cyanide + Thiosulfate => H+ + Sulfite + Thiocyanate | periplasm | 2.8.1.1 | pspE [b1308] | -
23dhbsz3 Fe III transport via ABC system periplasm | ATP [cytosol] + 2-3-dihydroxybenzoylserine trimer-Fe-III [periplasm] + H2O [cytosol] => ADP [cytosol] + 2-3-dihydroxybenzoylserine trimer-Fe-III [cytosol] + H+ [cytosol] + Phosphate [cytosol] | several | - | fepC [b0588] and fepG [b0589] and fepD [b0590] and fepB [b0592] | -
Fe(III)-(2,3-dihydroxybenzoylserine)3 reductase via NADPH | 2 2-3-dihydroxybenzoylserine trimer-Fe-III + NADPH => 2 2-3-dihydroxybenzoylserine trimer + 2 Fe2+ + 3 H+ + NADP+ | cytosol | - | nfeF [b3070] | -
FMNH2-dependent monooxygenase | Reduced FMN + Isethionic acid + O2 => FMN + Glycolaldehyde + H2O + H+ + Sulfite | cytosol | 1.14.14.5 | ssuD [b0935] | -
FMNH2-dependent monooxygenase (methanesulfonate) | Reduced FMN + Methanesulfonate + O2 => Formaldehyde + FMN + H2O + H+ + Sulfite | cytosol | 1.14.14.34, 1.14.14.5, 1.14.14. | ssuD [b0935] | -
FMNH2-dependent monooxygenase (ethanesulfonate) | Ethanesulfonate + Reduced FMN + O2 => Acetaldehyde + FMN + H2O + H+ + Sulfite | cytosol | - | ssuD [b0935] | -
FMNH2-dependent monooxygenase (butanesulfonate) | Butanesulfonate + Reduced FMN + O2 => Butanal + FMN + H2O + H+ + Sulfite | cytosol | 1.14.14.5 | ssuD [b0935] | -
FMNH2-dependent monooxygenase (sulfoacetate) | Reduced FMN + O2 + Sulfoacetate => FMN + Glyoxylate + H2O + H+ + Sulfite | cytosol | - | ssuD [b0935] | -
Ferric-dicitrate reductase via nadph | 2 Fe(III)dicitrate + NADPH => 4 Citrate + 2 Fe2+ + H+ + NADP+ | cytosol | - | nfeF [b3070] | -
Iron transport from ferric-dicitrate via ABC system (periplasm) | ATP [cytosol] + Fe(III)dicitrate [periplasm] + H2O [cytosol] => ADP [cytosol] + 2 Citrate [cytosol] + Fe3+ [cytosol] + H+ [cytosol] + Phosphate [cytosol] | several | - | fecE [b4287] and fecD [b4288] and fecC [b4289] and fecB [b4290] | -
Dicitrate Fe(III) binding (spontaneous) | 2 Citrate + Fe3+ => Fe(III)dicitrate | extracellular space | - | none (spontaneous) | -
Ferric-dicitrate transport via ABC system (periplasm) | ATP [cytosol] + Fe(III)hydroxamate [periplasm] + H2O [cytosol] => ADP [cytosol] + Fe(III)hydroxamate [cytosol] + H+ [cytosol] + Phosphate [cytosol] | several | - | fhuC [b0151] and fhuD [b0152] and fhuB [b0153] | -
Fe(III)hydroxamate reductase | FADH2 + 2 Fe(III)hydroxamate => FAD + 2 Fe2+ + 2 Fe(III)hydoxamate, unloaded + 2 H+ | cytosol | - | - | -
Fe(III)hydroxamate unloaded secretion | Fe(III)hydoxamate, unloaded [cytosol] + H+ [periplasm] => Fe(III)hydoxamate, unloaded [periplasm] + H+ [cytosol] | several | - | - | -
Fe(III)hydroxamate unloaded secretion (extracellular) | Fe(III)hydoxamate, unloaded [periplasm] + H+ [periplasm] => Fe(III)hydoxamate, unloaded [extracellular space] + H+ [cytosol] | several | - | - | -
Fe(III) hydroxamate Fe-loading reaction (spontaneaous) | Fe3+ + Fe(III)hydoxamate, unloaded => Fe(III)hydroxamate | extracellular space | - | none (spontaneous) | -
Fe(III)hydroxamate reductase | 2 Fe(III)hydroxamate + Reduced FMN => 2 Fe2+ + 2 Fe(III)hydoxamate, unloaded + FMN + 2 H+ | cytosol | - | - | -
Fe(III)hydroxamate reductase | 2 Fe(III)hydroxamate + Reduced riboflavin => 2 Fe2+ + 2 Fe(III)hydoxamate, unloaded + 2 H+ + Riboflavin | cytosol | - | - | -
Ferrichrome transport via ABC system (periplasm) | ATP [cytosol] + Ferrichrome [periplasm] + H2O [cytosol] => ADP [cytosol] + Ferrichrome [cytosol] + H+ [cytosol] + Phosphate [cytosol] | several | 3.6.3.34 | fhuB [b0153] and fhuD [b0152] and fhuC [b0151] | -
Ferrichrome reductase | FADH2 + 2 Ferrichrome => FAD + 2 Fe2+ + 2 Ferrichrome minus Fe(III) + 2 H+ | cytosol | - | - | -
Ferrichrome (minus Fe) secretion (to periplasm) | Ferrichrome minus Fe(III) [cytosol] + H+ [periplasm] => Ferrichrome minus Fe(III) [periplasm] + H+ [cytosol] | several | - | - | -
Ferrichrome (minus Fe) secretion (to extracellular) | Ferrichrome minus Fe(III) [periplasm] + H+ [periplasm] => Ferrichrome minus Fe(III) [extracellular space] + H+ [cytosol] | several | - | - | -
Ferrichrome Fe(III)-loading reaction (spontaneous) | Fe3+ + Ferrichrome minus Fe(III) => Ferrichrome | extracellular space | - | none (spontaneous) | -
Ferrichrome reductase | 2 Ferrichrome + Reduced FMN => 2 Fe2+ + 2 Ferrichrome minus Fe(III) + FMN + 2 H+ | cytosol | - | - | -
Ferrichrome reductase | 2 Ferrichrome + Reduced riboflavin => 2 Fe2+ + 2 Ferrichrome minus Fe(III) + 2 H+ + Riboflavin | cytosol | - | - | -
Fe-enterobactin transport via ABC system (periplasm) | ATP [cytosol] + Fe-enterobactin [periplasm] + H2O [cytosol] => ADP [cytosol] + Fe-enterobactin [cytosol] + H+ [cytosol] + Phosphate [cytosol] | several | 3.6.3.34 | fepG [b0589] and fepB [b0592] and fepD [b0590] and fepC [b0588] | -
Enterochelin Esterase (Fe containing) | Fe-enterobactin + H2O => 2-3-dihydroxybenzoylserine trimer-Fe-III | cytosol | - | fes [b0585] | -
Fe-enterobactin reduction (Fe(III)-unloading) | FADH2 + 2 Fe-enterobactin => 2 Enterochelin + FAD + 2 Fe2+ + 2 H+ | cytosol | - | - | -
Enterochelin Esterase | Enterochelin + 3 H2O => 3 2,3-dihydroxybenzoylserine + 3 H+ | cytosol | 3.1.1 | fes [b0585] | -
Fe-enterobactin reduction (Fe(III)-unloading) | 2 Fe-enterobactin + Reduced FMN => 2 Enterochelin + 2 Fe2+ + FMN + 2 H+ | cytosol | - | - | -
Fe-enterobactin reduction (Fe(III)-unloading) | 2 Fe-enterobactin + Reduced riboflavin => 2 Enterochelin + 2 Fe2+ + 2 H+ + Riboflavin | cytosol | - | - | -
Fe-enterobactin reduction via nadph | 2 Fe-enterobactin + NADPH => 2 Enterochelin + 2 Fe2+ + H+ + NADP+ | cytosol | - | nfeF [b3070] | -
Enterochelin transport (secretion periplasm) | Enterochelin [periplasm] + H+ [periplasm] => Enterochelin [extracellular space] + H+ [cytosol] | several | - | tolC [b3035] | -
Enterobactin Fe(III) binding (spontaneous) | Enterochelin + Fe3+ => Fe-enterobactin | extracellular space | - | none (spontaneous) | -
Ferroxamine transport via ABC system (periplasm) | ATP [cytosol] + Generic ferrioxamine-Fe-III [periplasm] + H2O [cytosol] => ADP [cytosol] + Generic ferrioxamine-Fe-III [cytosol] + H+ [cytosol] + Phosphate [cytosol] | several | - | fhuD [b0152] and fhuB [b0153] and fhuC [b0151] | -
Ferroxamine reductase | FADH2 + 2 Generic ferrioxamine-Fe-III => FAD + 2 Fe2+ + 2 Ferroxamine minus Fe(3) + 2 H+ | cytosol | - | fhuF [b4367] | -
Ferroxamine (minus Fe3) secretion (to periplasm) | Ferroxamine minus Fe(3) [cytosol] + H+ [periplasm] => Ferroxamine minus Fe(3) [periplasm] + H+ [cytosol] | several | - | - | -
Ferroxamine (minus Fe3) secretion (to extracellular) | Ferroxamine minus Fe(3) [periplasm] + H+ [periplasm] => Ferroxamine minus Fe(3) [extracellular space] + H+ [cytosol] | several | - | - | -
Ferroxamine Fe3-loading reaction (spontaneous) | Fe3+ + Ferroxamine minus Fe(3) => Generic ferrioxamine-Fe-III | extracellular space | - | none (spontaneous) | -
Ferroxamine reductase | 2 Generic ferrioxamine-Fe-III + Reduced FMN => 2 Fe2+ + 2 Ferroxamine minus Fe(3) + FMN + 2 H+ | cytosol | - | fhuF [b4367] | -
Ferroxamine reductase | 2 Generic ferrioxamine-Fe-III + Reduced riboflavin => 2 Fe2+ + 2 Ferroxamine minus Fe(3) + 2 H+ + Riboflavin | cytosol | - | fhuF [b4367] | -
Hydrogen sulfide oxidation | Hydrogen sulfide + 2 O2 => 2 H+ + Sulfate | cytosol | - | - | -
Mercury (Hg+2) ABC transporter (periplasm) | ATP [cytosol] + H2O [cytosol] + Mercury charged 2 [cytosol] => ADP [cytosol] + H+ [cytosol] + Mercury charged 2 [periplasm] + Phosphate [cytosol] | several | - | zntA [b3469] | -
Mercury (Hg+2) transport out via proton antiport (periplasm) | H+ [periplasm] + Mercury charged 2 [cytosol] => H+ [cytosol] + Mercury charged 2 [periplasm] | several | - | fieF [b3915] | -
Magnesium (Mg+2) transport in/out via proton antiport (periplasm) | 2 H+ [cytosol] + Magnesium [periplasm] <=> 2 H+ [periplasm] + Magnesium [cytosol] | several | - | - | -
Magnesium (+2) transport in via diffusion | Magnesium [periplasm] => Magnesium [cytosol] | several | - | corA [b3816] | -
Magnesium (Mg+2) ABC transporter (ubtake, periplasm) | ATP [cytosol] + H2O [cytosol] + Magnesium [periplasm] => ADP [cytosol] + H+ [cytosol] + Magnesium [cytosol] + Phosphate [cytosol] | several | 3.6.3.2 | mgtA [b4242] | -
Molybdate transport via ABC system (periplasm) | ATP [cytosol] + H2O [cytosol] + Molybdate [periplasm] => ADP [cytosol] + H+ [cytosol] + Molybdate [cytosol] + Phosphate [cytosol] | several | 3.6.3.29 | (modB [b0764] and modC [b0765] and modA [b0763]) or (cysA [b2422] and cysW [b2423] and cysU [b2424] and sbp [b3917]) or (cysP [b2425] and cysA [b2422] and cysW [b2423] and cysU [b2424]) | -
Nitrious oxide transport (diffusion) | Nitrous oxide [periplasm] <=> Nitrous oxide [cytosol] | several | - | none (spontaneous) | -
Sodium proton antiporter (H:NA is 1.5) (periplasm) | 3 H+ [periplasm] + 2 Sodium [cytosol] => 3 H+ [cytosol] + 2 Sodium [periplasm] | several | - | nhaB [b1186] | -
Sodium proton antiporter (H:NA is 2) (periplasm) | 2 H+ [periplasm] + Sodium [cytosol] => 2 H+ [cytosol] + Sodium [periplasm] | several | - | nhaA [b0019] | -
Sodium transport out via proton antiport (cytoplasm to periplasm) | H+ [periplasm] + Sodium [cytosol] => H+ [cytosol] + Sodium [periplasm] | several | - | mdfA [b0842] or chaA [b1216] | -
Ammonia reversible transport (periplasm) | Ammonium [periplasm] <=> Ammonium [cytosol] | several | - | amtB [b0451] (can also be spontaneous) | -
NO transport (diffusion) | Nitric oxide [periplasm] <=> Nitric oxide [cytosol] | several | - | none (spontaneous) | -
O2 transport via diffusion (periplasm) | O2 [periplasm] <=> O2 [cytosol] | several | - | none (spontaneous) | -
Phosphate reversible transport via symport (periplasm) | H+ [periplasm] + Phosphate [periplasm] => H+ [cytosol] + Phosphate [cytosol] | several | - | pitA [b3493] or pitB [b2987] | -
Phosphate export via facillated diffusion (periplasm) | Phosphate [cytosol] => Phosphate [periplasm] | several | - | yjbB [b4020] | -
Phosphate transport via ABC system (uptake, periplasm) | ATP [cytosol] + H2O [cytosol] + Phosphate [periplasm] => ADP [cytosol] + H+ [cytosol] + 2 Phosphate [cytosol] | several | 3.6.3.27 | pstB [b3725] and pstC [b3727] and pstS [b3728] and pstA [b3726] | -
Selenatenate transport via ABC system (periplasm) | ATP [cytosol] + H2O [cytosol] + Selenate [periplasm] => ADP [cytosol] + H+ [cytosol] + Phosphate [cytosol] + Selenate [cytosol] | several | - | (cysW [b2423] and cysA [b2422] and cysP [b2425] and cysU [b2424]) or (cysW [b2423] and cysA [b2422] and sbp [b3917] and cysU [b2424]) | -
Selenate reductase | Menaquinol 8 + Selenate => H2O + Menaquinone 8 + Selenite | cytosol | - | ynfG [b1589] and ynfH [b1590] and ynfF [b1588] and ynfE [b1587] | -
Selenate glutathione reductase | 4 Reduced glutathione + 2 H+ + Selenite => Selenodiglutathione + Oxidized glutathione + 3 H2O | cytosol | - | - | -
Selenate glutathione reductase II | Selenodiglutathione + H+ + NADPH => Glutathiolselenolate + Reduced glutathione + NADP+ | cytosol | - | - | -
Selenate glutathione reductase III | Glutathiolselenolate + NADPH => Reduced glutathione + NADP+ + Selenide | cytosol | - | - | -
Arsenate reductase | Arsenate + 2 Reduced glutathione => Arsenite + Oxidized glutathione + H2O | cytosol | 1.20.4.1 | grxB [b1064] and arsC [b3503] | -
Selenite ABC transporter (periplasm) | ATP [cytosol] + H2O [cytosol] + Selenite [periplasm] => ADP [cytosol] + H+ [cytosol] + Phosphate [cytosol] + Selenite [cytosol] | several | - | (cysW [b2423] and cysA [b2422] and cysP [b2425] and cysU [b2424]) or (cysW [b2423] and cysA [b2422] and sbp [b3917] and cysU [b2424]) | -
SO2 transport via diffusion (periplasm) | Sulfur dioxide [periplasm] <=> Sulfur dioxide [cytosol] | several | - | none (spontaneous) | -
Sulfate transport in via proton symport (periplasm to cytoplasm) | H+ [periplasm] + Sulfate [periplasm] => H+ [cytosol] + Sulfate [cytosol] | several | - | cysZ [b2413] | -
Sulfate transport via ABC system (periplasm) | ATP [cytosol] + H2O [cytosol] + Sulfate [periplasm] => ADP [cytosol] + H+ [cytosol] + Phosphate [cytosol] + Sulfate [cytosol] | several | 3.6.3.25 | (cysW [b2423] and cysU [b2424] and cysA [b2422] and cysP [b2425]) or (modB [b0764] and modC [b0765] and modA [b0763]) or (cysA [b2422] and cysW [b2423] and cysU [b2424] and sbp [b3917]) | -
Thiosulfate transport via ABC system (periplasm) | ATP [cytosol] + H2O [cytosol] + Thiosulfate [periplasm] => ADP [cytosol] + H+ [cytosol] + Phosphate [cytosol] + Thiosulfate [cytosol] | several | 3.6.3.25 | (cysW [b2423] and cysA [b2422] and cysU [b2424] and sbp [b3917]) or (cysA [b2422] and cysP [b2425] and cysU [b2424] and cysW [b2423]) | -
Tungstate transport via ABC system (periplasm) | ATP [cytosol] + H2O [cytosol] + Tungstate [periplasm] => ADP [cytosol] + H+ [cytosol] + Phosphate [cytosol] + Tungstate [cytosol] | several | 3.6.3.55 | modB [b0764] and modC [b0765] and modA [b0763] | -
Cadmium (Cd+2) ABC transporter (periplasm) | ATP [cytosol] + Cadmium [cytosol] + H2O [cytosol] => ADP [cytosol] + Cadmium [periplasm] + H+ [cytosol] + Phosphate [cytosol] | several | 3.6.3.3, 3.6.3.46 | zntA [b3469] | -
Cadmium (+2) transport in via permease (no H+) | Cadmium [periplasm] => Cadmium [cytosol] | several | - | zupT [b3040] | -
Cadmium (Cd+2) transport out via proton antiport (periplasm) | Cadmium [cytosol] + H+ [periplasm] => Cadmium [periplasm] + H+ [cytosol] | several | - | fieF [b3915] or zitB [b0752] | -
Cobalt (Co+2) ABC transporter (periplasm) | ATP [cytosol] + Co2+ [cytosol] + H2O [cytosol] => ADP [cytosol] + Co2+ [periplasm] + H+ [cytosol] + Phosphate [cytosol] | several | - | zntA [b3469] | -
Cobalt transport in via permease (no H+) | Co2+ [periplasm] => Co2+ [cytosol] | several | - | zupT [b3040] or corA [b3816] | -
Cobalt (Co+2) transport out via proton antiport (periplasm) | Co2+ [cytosol] + H+ [periplasm] => Co2+ [periplasm] + H+ [cytosol] | several | - | zitB [b0752] or fieF [b3915] | -
Potassium ABC transporter (periplasm) | ATP [cytosol] + H2O [cytosol] + Potassium [periplasm] => ADP [cytosol] + H+ [cytosol] + Potassium [cytosol] + Phosphate [cytosol] | several | 3.6.3.10, 3.6.3.12 | (kdpA [b0698] and kdpB [b0697] and kdpC [b0696]) or (kdpA [b0698] and kdpC [b0696] and kdpB [b0697] and kdpF [b4513]) | -
Potassium transport out via proton antiport (periplasm) | H+ [periplasm] + Potassium [cytosol] => H+ [cytosol] + Potassium [periplasm] | several | - | kefB [b3350] or kefC [b0047] or chaA [b1216] or mdfA [b0842] | -
Potassium transport in via proton symport (periplasm) | H+ [periplasm] + Potassium [periplasm] => H+ [cytosol] + Potassium [cytosol] | several | - | (trkH [b3849] and sapD [b1291] and trkA [b3290]) or kch [b1250] or (sapD [b1291] and trkG [b1363] and trkA [b3290]) or kup [b3747] | -
Manganese (Mn+2) transport out via proton antiport (periplasm) | H+ [periplasm] + Manganese [cytosol] => H+ [cytosol] + Manganese [periplasm] | several | - | fieF [b3915] or zitB [b0752] | -
Manganese transport in via permease (no H+) | Manganese [periplasm] => Manganese [cytosol] | several | - | zupT [b3040] | -
Nickle (Ni+2) ABC transporter (periplasm) | ATP [cytosol] + H2O [cytosol] + Nickel [cytosol] => ADP [cytosol] + H+ [cytosol] + Nickel [periplasm] + Phosphate [cytosol] | several | 3.6.3.24 | zntA [b3469] | -
Nickel (+2) transport in via permease (no H+) | Nickel [periplasm] => Nickel [cytosol] | several | - | corA [b3816] | -
Nickle (Ni+2) transport out via proton antiport (periplasm) | H+ [periplasm] + Nickel [cytosol] => H+ [cytosol] + Nickel [periplasm] | several | - | fieF [b3915] or zitB [b0752] | -
Nickel transport via ABC system (uptake, periplasm) | ATP [cytosol] + H2O [cytosol] + Nickel [periplasm] => ADP [cytosol] + H+ [cytosol] + Nickel [cytosol] + Phosphate [cytosol] | several | 3.6.3.24 | (nikE [b3480] and nikA [b3476] and nikD [b3479] and nikB [b3477] and nikC [b3478]) or mgtA [b4242] | -
Nitrite transport in via proton symport, reversible (periplasm) | H+ [periplasm] + Nitrite [periplasm] <=> H+ [cytosol] + Nitrite [cytosol] | several | - | narK [b1223] or nirC [b3367] | -
Nitrate transport in via nitrite antiport (periplasm) | Nitrite [cytosol] + Nitrate [periplasm] => Nitrite [periplasm] + Nitrate [cytosol] | several | - | narK [b1223] or narU [b1469] | -
Zinc (Zn+2) ABC transporter, efflux (periplasm) | ATP [cytosol] + H2O [cytosol] + Zinc [cytosol] => ADP [cytosol] + H+ [cytosol] + Phosphate [cytosol] + Zinc [periplasm] | several | 3.6.3.5 | zntA [b3469] | -
Zinc transport in via permease (no H+) | Zinc [periplasm] => Zinc [cytosol] | several | - | zupT [b3040] | -
Zinc (Zn+2) transport out via proton antiport (periplasm) | H+ [periplasm] + Zinc [cytosol] => H+ [cytosol] + Zinc [periplasm] | several | - | fieF [b3915] or zitB [b0752] | -
Zinc (Zn+2) transport via ABC system (periplasm) | ATP [cytosol] + H2O [cytosol] + Zinc [periplasm] => ADP [cytosol] + H+ [cytosol] + Phosphate [cytosol] + Zinc [cytosol] | several | 3.6.3.5 | znuB [b1859] and znuC [b1858] and znuA [b1857] | -

Genes: cusC, cusB, cusF, cusA, phnO, grxB, arsC, chaA, yrbG, zntA, fieF, zitB, zupT, clcA, clcB, corA, cueO, copA, pspE, fepC, fepG, fepD, fepB, fes, ssuD, feoB, mntH, nfeF, fecE, fecD, fecC, fecB, fhuC, fhuD, fhuB, tolC, fhuF, bfr, kdpA, kdpB, kdpC, kdpF, trkH, sapD, trkA, kch, trkG, kup, kefB, kefC, mdfA, mgtA, modB, modC, modA, cysA, cysW, cysU, sbp, cysP, nhaB, nhaA, amtB, nikE, nikA, nikD, nikB, nikC, narK, nirC, narU, pitA, pitB, yjbB, pstB, pstC, pstS, pstA, ynfG, ynfH, ynfF, ynfE, cysZ, znuB, znuC, znuA